Nicotinate and nicotinamide metabolism in Enterobacter cloacae
Subsystem of 550.0 (lanl/friendlyNets), a genome-scale metabolic model of Enterobacter cloacae. It holds 18 reactions and 21 genes.
The model file names no subsystems; reactions are grouped by the subsystem or pathway that their identifiers have in BiGG, VMH, KEGG or MetaCyc, so a group may be only a fragment of its pathway.

1. NAD+ phosphohydrolase (rxn00076_c0), EC 3.6.1.22, 3.6.1.9
   H2O + NAD => AMP + 2 H+ + Nicotinamide ribonucleotide  (cytosol)
   Genes: UYT29494.1

2. Nicotinamide ribonucleotide phosphohydrolase (rxn01670_c0), EC 3.1.3.5
   H2O + Nicotinamide ribonucleotide => N-Ribosylnicotinamide + Phosphate  (cytosol)
   Genes: UYT30626.1 or UYT28765.1 or UYT28242.1 or UYT29410.1

3. N-Ribosylnicotinamide:orthophosphate ribosyltransferase (rxn01646_c0), EC 2.4.2.1
   Phosphate + N-Ribosylnicotinamide <=> H+ + Nicotinamide + Ribose 1-phosphate  (cytosol)
   Genes: UYT29143.1

4. Nicotinamide amidohydrolase (rxn00938_c0), EC 3.5.1.19, 3.5.1.4
   Nicotinamide + H2O => Niacin + NH3  (cytosol)
   Genes: UYT27928.1

5. nicotinic acid mononucleotide pyrophosphorylase (rxn08981_c0), EC 2.4.2.11, 6.3.4.21
   H2O + ATP + PRPP + Niacin => ADP + Phosphate + PPi + H+ + Nicotinate ribonucleotide  (cytosol)
   Genes: UYT28198.1

6. Nicotinate D-ribonucleotide phosphohydrolase (rxn02400_c0), EC 3.1.3.5
   Nicotinate ribonucleotide + H2O => Nicotinate D-ribonucleoside + Phosphate  (cytosol)
   Genes: UYT28765.1 or UYT28242.1 or UYT30626.1 or UYT29850.1 or UYT26656.1 or UYT30626.1

7. Nicotinate D-ribonucleoside:orthophosphate ribosyltransferase (rxn01647_c0), EC 2.4.2.1
   Phosphate + Nicotinate D-ribonucleoside <=> H+ + Niacin + Ribose 1-phosphate  (cytosol)
   Genes: UYT29143.1

8. Nicotinate D-ribonucleotide:diphosphate phosphoribosyltransferase (rxn01265_c0), EC 2.4.2.11
   PPi + Nicotinate ribonucleotide <=> PRPP + Niacin  (cytosol)
   Genes: UYT28198.1

9. Nicotinate-nucleotide:pyrophosphate phosphoribosyltransferase (carboxylating) (rxn02402_c0), EC 2.4.2.19
   H+ + PRPP + Quinolinate => CO2 + PPi + Nicotinate ribonucleotide  (cytosol)
   Genes: UYT29040.1

10. Nicotinamide-D-ribonucleotide amidohydrolase (rxn01669_c0), EC 3.5.1.42
   H2O + Nicotinamide ribonucleotide <=> NH3 + Nicotinate ribonucleotide  (cytosol)
   Genes: UYT30699.1

11. ATP:nicotinamide-nucleotide adenylyltransferase (rxn02155_c0), EC 2.7.7.1, 2.7.7.18
   ATP + Nicotinate ribonucleotide <=> Deamido-NAD + PPi  (cytosol)
   Genes: UYT28481.1

12. deamido-NAD+:ammonia ligase (AMP-forming) (rxn00138_c0), EC 6.3.1.5, 6.3.5.1
   ATP + NH3 + Deamido-NAD => NAD + PPi + AMP + 2 H+  (cytosol)
   Genes: UYT27904.1

13. ATP:N-ribosylnicotinamide 5'-phosphotransferase (rxn01671_c0), EC 2.7.1.22
   ATP + N-Ribosylnicotinamide => ADP + H+ + Nicotinamide ribonucleotide  (cytosol)
   Genes: UYT29138.1

14. ATP:nicotinamide-nucleotide adenylyltransferase (rxn00105_c0), EC 2.7.7.1, 2.7.7.18
   ATP + Nicotinamide ribonucleotide => NAD + PPi  (cytosol)
   Genes: UYT28481.1 or UYT29138.1

15. NADPH:NAD+ oxidoreductase (B-specific) (rxn00083_c0), EC 1.6.1.1, 1.6.1.2, 1.6.1.3
   NAD + NADPH <=> NADH + NADP  (cytosol)
   Genes: UYT29831.1 or UYT27767.1 or UYT27767.1 or UYT27766.1

16. ATP:NAD+ 2'-phosphotransferase (rxn00077_c0), EC 2.7.1.23
   ATP + NAD => NADP + ADP + H+  (cytosol)
   Genes: UYT26536.1

17. L-aspartate:oxygen oxidoreductase (rxn00338_c0), EC 1.4.3.16
   O2 + L-Aspartate => H2O2 + H+ + Iminoaspartate  (cytosol)
   Genes: UYT26569.1

18. glycerone phosphate:iminosuccinate alkyltransferase (cyclizing) (rxn02988_c0), EC 2.5.1.72
   Iminoaspartate + Glycerone-phosphate => Quinolinate + 2 H2O + Phosphate  (cytosol)
   Genes: UYT28421.1

Genes: UYT28421.1, UYT28765.1, UYT28242.1, UYT30626.1, UYT29850.1, UYT26656.1, UYT29410.1, UYT30699.1, UYT29040.1, UYT27928.1, UYT28481.1, UYT29143.1, UYT29138.1, UYT28198.1, UYT29494.1, UYT29831.1, UYT27767.1, UYT27766.1, UYT26536.1, UYT26569.1, UYT27904.1